De Novo Purine Biosynthesis in Leifsonia xyli subsp. xyli str. CTCB07
Subsystem of Leifsonia xyli subsp. xyli str. CTCB07 SEED model (ModelSEED/ProjectNotebooks), a genome-scale metabolic model of Leifsonia xyli subsp. xyli str. CTCB07. It holds 11 reactions and 13 genes.

reaction | equation | compartment | EC | gene rule | PMID
IMP 1,2-hydrolase (decyclizing) | H2O + IMP <=> FAICAR | cytosol | 3.5.4.10 | peg.1135 | -
10-Formyltetrahydrofolate:5'-phosphoribosyl-5-amino-4- | 10-Formyltetrahydrofolate + AICAR <=> Tetrahydrofolate + FAICAR | cytosol | 2.1.2.3 | peg.1135 | -
10-Formyltetrahydrofolate:5'-phosphoribosylglycinamide | 10-Formyltetrahydrofolate + GAR <=> H+ + Tetrahydrofolate + N-Formyl-GAR | cytosol | 2.1.2.2 | peg.912 | -
5'-Phosphoribosylformylglycinamide:L-glutamine amido-ligase | H2O + ATP + L-Glutamine + N-Formyl-GAR => ADP + Phosphate + L-Glutamate + H+ + 5'-Phosphoribosylformylglycinamidine | cytosol | 6.3.5.3 | peg.1850 and peg.1851 and peg.1862 | -
2-(Formamido)-N1-(5-phosphoribosyl)acetamidine cyclo-ligase | ATP + 5'-Phosphoribosylformylglycinamidine <=> ADP + Phosphate + H+ + AIR | cytosol | 6.3.3.1 | peg.1835 | -
1-(5-Phosphoribosyl)-5-amino-4-carboxyimidazole:L-aspartate ligase | ATP + L-Aspartate + 5'-Phosphoribosyl-4-carboxy-5-aminoimidazole => ADP + Phosphate + 2 H+ + SAICAR | cytosol | 6.3.2.6 | peg.1840 | -
1-(5'-Phosphoribosyl)-5-amino-4-(N-succinocarboxamide)-imidazole | SAICAR <=> Fumarate + AICAR | cytosol | 4.3.2.2 | peg.2010 | -
ATP:D-ribose-5-phosphate pyrophosphotransferase | ATP + ribose-5-phosphate <=> AMP + PRPP | cytosol | 2.7.6.1 | peg.939 | -
5-Phosphoribosylamine:pyrophosphate phosphoribosyltransferase | H2O + L-Glutamine + PRPP => PPi + L-Glutamate + 5-Phosphoribosylamine | cytosol | 2.4.2.14 | peg.1836 | -
5-Phospho-D-ribosylamine:glycine ligase (ADP-forming) | ATP + Glycine + 5-Phosphoribosylamine => ADP + Phosphate + H+ + GAR | cytosol | 6.3.4.13 | peg.1839 | -
1-(5-Phospho-D-ribosyl)-5-amino-4-imidazolecarboxylate carboxy-lyase | H+ + 5'-Phosphoribosyl-4-carboxy-5-aminoimidazole => CO2 + AIR | cytosol | 4.1.1.21 | peg.1496 and peg.1497 | -

Genes: peg.1850, peg.1851, peg.1862, peg.912, peg.1835, peg.1135, peg.1839, peg.1836, peg.2010, peg.1840, peg.939, peg.1496, peg.1497